One subsystem of AGORA2 Klebsiella pneumoniae 342, a genome-scale metabolic model of Klebsiella pneumoniae 342, version 2.01: 12 reactions and 27 genes.
Reactions are grouped by the subsystem they have in other AGORA2 strains.

- (S)-2-Acetolactate + H+ → (R)-Acetoin + CO2 in the cytoplasm. acetolactate decarboxylase (EC 4.1.1.5), encoded by WP_008804548.1 or KPK_RS10865.
- (R)-Acetoin + CoA + NAD+ ⇌ Acetaldehyde + Acetyl-CoA + H+ + NADH in the cytoplasm. acetoin dehydrogenase complex (EC 2.3.1.190), encoded by KPK_RS21135 and unknown gene and KPK_RS21125 and KPK_RS21130.
- R R 2 3 Butanediol + NAD+ ⇌ (R)-Acetoin + H+ + NADH in the cytoplasm. R R butanediol dehydrogenase (EC 1.1.1.4), encoded by KPK_RS10855.
- (R)-3-hydroxybutyrate + NAD+ ⇌ Acetoacetate + H+ + NADH in the cytoplasm. (R)-3-Hydroxybutanoate:NAD+ oxidoreductase (EC 1.1.1.30), encoded by KPK_RS13375 or KPK_RS13290 or KPK_RS10875 or WP_008804550.1.
- Glutaconoyl-CoA ⇌ crotonoyl-CoA(4-) + CO2 in the cytoplasm. Glutaconyl-1-CoA carboxy-lyase, encoded by WP_012540952.1.
- crotonoyl-CoA(4-) + H+ + NADH ⇌ Butanoyl-CoA + NAD+ in the cytoplasm. acyl-CoA dehydrogenase (butanoyl-CoA) (EC 1.3.8.1), encoded by KPK_RS10600 or KPK_RS21315.
- Butanoyl-CoA + FAD → crotonoyl-CoA(4-) + FADH2 in the cytoplasm. acyl-CoA dehydrogenase (butanoyl-CoA), encoded by WP_012543109.1 or KPK_RS20390 or WP_012542693.1 or KPK_RS20380.
- D-Malate + NAD+ → CO2 + NADH + Pyruvate in the cytoplasm. malate decarboxylating oxidoreductase (decarboxylating) (EC 1.1.1.83), encoded by (KPK_RS16785 or KPK_RS15160) and (KPK_RS15160 or KPK_RS16785).
- Acetoacetyl-CoA + H+ + NADPH → (S)-3-hydroxybutanoyl-CoA(4-) + NADP+ in the cytoplasm. acetoacetyl-CoA reductase reversible, encoded by KPK_RS10885 or WP_012541464.1 or WP_012541464.1 or KPK_RS10885.
- (S)-3-hydroxybutanoyl-CoA(4-) ⇌ (R)-3-hydroxybutanoyl-CoA(4-) in the cytoplasm. (S)-3-Hydroxybutanoyl-coa[c] 3-epimerase (EC 5.1.2.3), encoded by KPK_RS25305 or KPK_RS06855 or KPK_RS25305 or KPK_RS06855.
- H2O + NAD+ + Succinic semialdehyde ⇌ 2 H+ + NADH + Succinate in the cytoplasm. succinate-semialdehyde dehydrogenase (NAD), reversible (EC 1.2.1.16, 1.2.1.24), encoded by KPK_RS23000 or KPK_RS13105 or WP_004146794.1.
- H2O + NADP+ + Succinic semialdehyde ⇌ 2 H+ + NADPH + Succinate in the cytoplasm. succinate-semialdehyde dehydrogenase (NADP), reversible (EC 1.2.1.16), encoded by KPK_RS21205.

Subsystem: Butanoate metabolism